Chlamydia_trachomatis_D/UW-3/CX_SEED_model (dengxiao01/model_contorl): genome-scale metabolic model of Chlamydia trachomatis D/UW-3/CX
File seed_Seed272561_1.COBRA-sbml3.xml in the GitHub repository dengxiao01/model_contorl.
Description: Chlamydia_trachomatis_D/UW-3/CX_SEED_model
Processed Date: 2022/02/09
Organism: Chlamydia trachomatis (strain D/UW-3/Cx) (Strain: D/UW-3/Cx)
Lineage: Bacteria, Chlamydiae, Chlamydiales, Chlamydiaceae, Chlamydia/Chlamydophila group, Chlamydia

The model has 616 reactions, 625 metabolites and 184 genes. Metabolites by compartment: cytoplasm 557, extracellular region 68.
The model file names no subsystems; reactions are grouped by the subsystem or pathway that their identifiers have in BiGG, VMH, KEGG or MetaCyc, so a group may be only a fragment of its pathway.

Subsystems (reactions, genes):
- Reactions with no subsystem: 191, 29
- Transport: 48, 18
- Fatty acid biosynthesis: 30, 6
- Cofactor and Prosthetic Group Biosynthesis: 25, 22
- Transport, extracellular: 24, 2
- Exchange and demand reactions: 23, 0
- Nucleotide Salvage Pathway: 20, 11
- Lipopolysaccharide biosynthesis: 14, 6
- Glycolysis / Gluconeogenesis: 12, 12
- Transport, Outer Membrane Porin: 11, 0
- Cell Envelope Biosynthesis: 10, 5
- Pentose phosphate pathway: 10, 9
- Alternate Carbon Metabolism: 9, 5
- Tyrosine, Tryptophan, and Phenylalanine Metabolism: 8, 7
- Threonine and Lysine Metabolism: 8, 6
- Riboflavin metabolism: 8, 5
- Lipopolysaccharide Biosynthesis / Recycling: 7, 2
- Purine metabolism: 7, 4
- Pyrimidine metabolism: 6, 6
- Amino Acid Metabolism: 6, 2
- Transport, Mitochondrial: 5, 4
- Oxidative Phosphorylation: 5, 7
- Folate Metabolism: 5, 3
- Peptidoglycan biosynthesis: 5, 2
- Intracellular demand: 4, 0
- Citric Acid Cycle: 4, 6
- Transport, Inner Membrane: 4, 11
- Pyruvate metabolism: 3, 1
- Biosynthesis of steroids: 3, 3
- Valine, leucine, and isoleucine metabolism: 3, 1
- Phenylalanine, tyrosine and tryptophan biosynthesis: 3, 4
- Transport, Endoplasmic Reticular: 3, 0
- Citrate cycle (TCA cycle): 3, 3
- Lysine biosynthesis: 3, 2
- Porphyrin and chlorophyll metabolism: 3, 3
- Folate biosynthesis: 3, 3
- Transport, Lysosomal: 3, 0
- Methionine Metabolism: 3, 0
- Transport, mitochondria: 3, 0
- Amino sugar and nucleotide sugar metabolism: 3, 2
- Arginine and proline metabolism: 3, 2
- Glycerophospholipid metabolism: 3, 3
- Nitrogen metabolism: 2, 0
- Intracellular source/sink: 2, 0
- Vitamin B6 metabolism: 2, 0
- One carbon pool by folate: 2, 1
- Ubiquinone and other terpenoid-quinone biosynthesis: 2, 0
- Purine and Pyrimidine Biosynthesis: 2, 2
- Nucleotide Metabolism: 2, 2
- Cysteine Metabolism: 2, 2
- Terpenoid backbone biosynthesis: 2, 2
- Glutamate metabolism;Nitrogen metabolism: 1, 0
- Transport, chloroplast: 1, 2
- Glycolysis/Gluconeogensis/Butanoate metabolism: 1, 2
- Glycolysis/Gluconeogenesis/Entner-Doudoroff pathway: 1, 1
- Nucleotides: 1, 1
- Inorganic Ion Transport and Metabolism: 1, 0
- Carbon fixation in photosynthetic organisms: 1, 1
- superpathway of phospholipid biosynthesis I (bacteria): 1, 2
- Streptomycin biosynthesis: 1, 0
- Purine catabolism: 1, 0
- ophiobolin F biosynthesis: 1, 1
- Starch and sucrose metabolism: 1, 1
- Lipoic acid metabolism: 1, 1
- Glycine, serine and threonine metabolism: 1, 2
- D-Glutamine and D-glutamate metabolism: 1, 1
- Heme synthesis: 1, 1
- Tropane, piperidine and pyridine alkaloid biosynthesis: 1, 0
- Fatty acid biosynthesis, mitochondria: 1, 1
- Pantothenate and CoA biosynthesis: 1, 1
- Biomass and maintenance functions: 1, 0
- Phylloquinone biosynthesis: 1, 1
- Thiamine metabolism: 1, 1
- Methane metabolism: 1, 1
- Cholesterol metabolism: 1, 1
- Proline Metabolism: 1, 0
- Glycine and Serine Metabolism: 1, 1
- Lipid A-core biosynthesis (E. coli K-12): 1, 0
- Translation: 1, 5
- TCA cycle;CO2 fixation: 1, 2
- Ubiquinone Biosynthesis: 1, 1
- Biotin metabolism: 1, 2
- Biosynthesis of steroids: Terpenoid backbone synthesis: 1, 1
- N-Glycan biosynthesis: 1, 1
- Valine, leucine and isoleucine degradation: 1, 1
- PEP-dependent transporter: 1, 2
- Alanine and aspartate metabolism;Glycine, serine and threonine metabolism: 1, 1
- Carbon fixation pathways in prokaryotes: 1, 4
- Alanine and Aspartate Metabolism: 1, 0
- Nicotinate and nicotinamide metabolism: 1, 0
- Lysine metabolism: 1, 0
- ARG transport: 1, 1
- Alternate Carbon and Nitrogen source, Nucleotide Metabolism: 1, 0
- Redox Metabolism: 1, 4
- Amino acid metabolism: Lysine biosynthesis: 1, 1